One subsystem of 84521.17 (emmamglass/ProbioticsAndWomensHealth), a genome-scale metabolic model of Dolosicoccus paucivorans: 3 reactions and 10 genes.
The model file names no subsystems; reactions are grouped by the subsystem or pathway that their identifiers have in BiGG, VMH, KEGG or MetaCyc, so a group may be only a fragment of its pathway.
Identifiers like abae:CL176_05870 are KEGG genes, often of other species, which seem to stand in for this genome's matching genes.

reaction | equation | compartment | EC | gene rule | PMID
Pyruvic Carboxylase | H2CO3 + ATP + Pyruvate => Oxaloacetate + ADP + Phosphate + H+ | cytosol | 6.4.1.1 | abae:CL176_05870 | -
Complex_II | Succinate + Q <=> QH2 + Fumarate | cytosol | 1.3.5.1 | ful:C4N20_15535 or acel:acsn021_35790 or apr:Apre_0138 or aeq:AEQU_2103 or ecas:ECBG_03052 or lpd:AYR62_15150 or salv:SALWKB2_0870 or lpg:BB562_15910 | -
Succinate Thiokinase | ATP + CoA + Succinate <=> ADP + Phosphate + Succinyl-CoA | cytosol | 6.2.1.5 | dav:DESACE_03685 | -

Subsystem: Citrate cycle (TCA cycle)